Cysteine and methionine metabolism - Methylobacterium sp. CLZ
KEGG pathway mecl00270
Organism: Methylobacterium sp. CLZ (Prokaryotes > Bacteria > Alphaproteobacteria > Methylobacterium)
Derived from the reference map by orthology, which does not show that the pathway is active here.
Only part of this genome's gene assignments is listed here.
Class: Metabolism > Amino acid metabolism

Cysteine and methionine are sulfur-containing amino acids. Cysteine is synthesized from serine through different pathways in different organism groups. In bacteria and plants, cysteine is converted from serine (via acetylserine) by transfer of hydrogen sulfide. In animals, methionine-derived homocysteine is used as sulfur source and its condensation product with serine (cystathionine) is converted to cysteine. Cysteine is metabolized to pyruvate in multiple routes. Methionine is an essential amino acid, which animals cannot synthesize. In bacteria and plants, methionine is synthesized from aspartate. S-Adenosylmethionine (SAM), synthesized from methionine and ATP, is a methyl group donor in many important transfer reactions including DNA methylation for regulation of gene expression. SAM may also be used to regenerate methionine in the methionine salvage pathway.

Methionine biosynthesis, aspartate => homoserine => methionine (module M00017, complete in this genome)
(1) L-Aspartate => 4-Phospho-L-aspartate. ATP + L-Aspartate <=> ADP + 4-Phospho-L-aspartate (R00480, EC 2.7.2.4). Catalysed by aspartate kinase: CLZ_04110.
(2) 4-Phospho-L-aspartate => L-Aspartate 4-semialdehyde. L-Aspartate 4-semialdehyde + Orthophosphate + NADP+ <=> 4-Phospho-L-aspartate + NADPH + H+ (R02291, EC 1.2.1.11). Catalysed by aspartate-semialdehyde dehydrogenase: CLZ_12300.
(3) L-Aspartate 4-semialdehyde <=> L-Homoserine. L-Homoserine + NAD+ <=> L-Aspartate 4-semialdehyde + NADH + H+ (R01773, EC 1.1.1.3). Catalysed by homoserine dehydrogenase: CLZ_08725. Alternatively: L-Homoserine + NADP+ <=> L-Aspartate 4-semialdehyde + NADPH + H+ (R01775, EC 1.1.1.3). Catalysed by homoserine dehydrogenase: CLZ_08725.
(4) L-Homoserine <=> O-Succinyl-L-homoserine. Succinyl-CoA + L-Homoserine <=> CoA + O-Succinyl-L-homoserine (R01777, EC 2.3.1.46). Catalysed by homoserine O-acetyltransferase/O-succinyltransferase: CLZ_07050.
(5) O-Succinyl-L-homoserine => L-Cystathionine. O-Succinyl-L-homoserine + L-Cysteine <=> L-Cystathionine + Succinate (R03260, EC 2.5.1.48). Catalysed by cystathionine gamma-synthase: CLZ_13055.
(6) From the product of step 3: L-Homoserine => O-Phospho-L-homoserine. Reaction R01771.
(7) O-Phospho-L-homoserine => L-Cystathionine. Reaction R13363.
(8) L-Cystathionine => L-Homocysteine. L-Cystathionine + H2O <=> L-Homocysteine + Ammonia + Pyruvate (R01286, EC 4.4.1.13). Catalysed by cysteine-S-conjugate beta-lyase: metC (CLZ_21030).
(9) L-Homocysteine => L-Methionine. 5-Methyltetrahydrofolate + L-Homocysteine <=> Tetrahydrofolate + L-Methionine (R00946, EC 2.1.1.13). Catalysed by 5-methyltetrahydrofolate--homocysteine methyltransferase: metH (CLZ_07600).

Cysteine biosynthesis, serine => cysteine (module M00021, complete in this genome)
(1) L-Serine <=> O-Acetyl-L-serine. L-Serine + Acetyl-CoA <=> O-Acetyl-L-serine + CoA (R00586, EC 2.3.1.30). Catalysed by serine O-acetyltransferase: cysE (CLZ_07125), cysE (CLZ_09420).
(2) O-Acetyl-L-serine + Hydrogen sulfide => L-Cysteine. O-Acetyl-L-serine + Hydrogen sulfide <=> L-Cysteine + Acetate (R00897, EC 2.5.1.47). Catalysed by cysteine synthase: cysK (CLZ_04190), CLZ_06295.

Methionine degradation (module M00035, partly present)
(1) L-Methionine => S-Adenosyl-L-methionine. Orthophosphate + Diphosphate + S-Adenosyl-L-methionine <=> ATP + L-Methionine + H2O (R00177, EC 2.5.1.6). Catalysed by S-adenosylmethionine synthetase: CLZ_15260.
(2) S-Adenosyl-L-methionine => S-Adenosyl-L-homocysteine. Reaction R04858.
(3) S-Adenosyl-L-homocysteine => L-Homocysteine. S-Adenosyl-L-homocysteine + H2O <=> Adenosine + L-Homocysteine (R00192, EC 3.13.2.1). Catalysed by adenosylhomocysteinase: CLZ_22205.
(4) L-Serine + L-Homocysteine => L-Cystathionine. Reaction R01290.

Further reactions
  5'-Methylthioadenosine => S-Methyl-5-thio-D-ribose 1-phosphate. 5'-Methylthioadenosine + Orthophosphate <=> Adenine + S-Methyl-5-thio-D-ribose 1-phosphate (R01402, EC 2.4.2.28). Catalysed by 5'-methylthioadenosine phosphorylase: CLZ_11480; purine-nucleoside/S-methyl-5'-thioadenosine phosphorylase / adenosine deaminase: pgeF (CLZ_13195).
  S-Methyl-5-thio-D-ribose 1-phosphate <=> S-Methyl-5-thio-D-ribulose 1-phosphate (R04420, EC 5.3.1.23). Catalysed by methylthioribose-1-phosphate isomerase: mtnA (CLZ_02845).
  L-Homoserine => O-Acetyl-L-homoserine. Acetyl-CoA + L-Homoserine <=> CoA + O-Acetyl-L-homoserine (R01776, EC 2.3.1.31). Catalysed by homoserine O-acetyltransferase/O-succinyltransferase: CLZ_07050.
  O-Acetyl-L-homoserine => L-Homocysteine. O-Acetyl-L-homoserine + Thiosulfate + Thioredoxin + H+ <=> L-Homocysteine + Sulfite + Thioredoxin disulfide + Acetate (R02026). Catalysed by cystathionine gamma-synthase: CLZ_13055.
  O-Acetyl-L-homoserine => L-Cystathionine. O-Acetyl-L-homoserine + L-Cysteine <=> L-Cystathionine + Acetate (R03217, EC 2.5.1.48). Catalysed by cystathionine gamma-synthase: CLZ_13055.
  O-Succinyl-L-homoserine => 2-Oxobutanoate. O-Succinyl-L-homoserine + H2O <=> 2-Oxobutanoate + Succinate + Ammonia (R00999, EC 2.5.1.48). Catalysed by cystathionine gamma-synthase: CLZ_13055.
  (S)-2-Aminobutanoate => gamma-L-Glutamyl-L-2-aminobutyrate. ATP + L-Glutamate + (S)-2-Aminobutanoate <=> ADP + Orthophosphate + gamma-L-Glutamyl-L-2-aminobutyrate (R10993, EC 6.3.2.2). Catalysed by glutamate---cysteine ligase: CLZ_03815.
  O-Succinyl-L-homoserine => L-Homocysteine. O-Succinyl-L-homoserine + Hydrogen sulfide <=> L-Homocysteine + Succinate (R01288, EC 2.5.1.48). Catalysed by cystathionine gamma-synthase: CLZ_13055.
  L-Cysteine <=> Pyruvate. L-Cysteine + H2O <=> Hydrogen sulfide + Pyruvate + Ammonia (R00782, EC 4.4.1.13). Catalysed by cysteine-S-conjugate beta-lyase: metC.
  3-Sulfino-L-alanine => 3-Sulfinylpyruvate. 3-Sulfino-L-alanine + 2-Oxoglutarate <=> 3-Sulfinylpyruvate + L-Glutamate (R02619, EC 2.6.1.1). Catalysed by aspartate aminotransferase: CLZ_09250.
  Mercaptopyruvate => Pyruvate. Mercaptopyruvate + Thioredoxin <=> Hydrogen sulfide + Pyruvate + Thioredoxin disulfide (R03105, EC 2.8.1.2). Catalysed by thiosulfate/3-mercaptopyruvate sulfurtransferase: CLZ_06605, sseA (CLZ_11700).
  L-Cysteine <=> Mercaptopyruvate. L-Cysteine + 2-Oxoglutarate <=> Mercaptopyruvate + Glutamate (R00896, EC 2.6.1.1). Catalysed by aspartate aminotransferase: CLZ_09250.
  L-Cysteate <=> 3-Sulfopyruvate. L-Cysteate + 2-Oxoglutarate <=> 3-Sulfopyruvate + L-Glutamate (R02433, EC 2.6.1.1). Catalysed by aspartate aminotransferase: CLZ_09250.
  L-Cysteate => HSO3- + Pyruvate. L-Cysteate + H2O <=> Pyruvate + HSO3- + Ammonia (R07634, EC 4.4.1.25). Catalysed by L-cysteate sulfo-lyase: CLZ_10700.
  L-Cystine => Thiocysteine. L-Cystine + H2O <=> Pyruvate + Ammonia + Thiocysteine (R02408, EC 4.4.1.13). Catalysed by cysteine-S-conjugate beta-lyase: metC.
  L-Serine => Dehydroalanine. L-Serine <=> Dehydroalanine + H2O (R00590, EC 4.3.1.17). Catalysed by L-serine dehydratase: CLZ_17950.
  O-Phospho-L-serine <=> 3-Phosphonooxypyruvate. O-Phospho-L-serine + 2-Oxoglutarate <=> 3-Phosphonooxypyruvate + L-Glutamate (R04173, EC 2.6.1.52). Catalysed by phosphoserine aminotransferase: CLZ_02830.
  3-Phosphonooxypyruvate <=> 3-Phospho-D-glycerate. 3-Phospho-D-glycerate + NAD+ <=> 3-Phosphonooxypyruvate + NADH + H+ (R01513, EC 1.1.1.95). Catalysed by D-3-phosphoglycerate dehydrogenase / 2-oxoglutarate reductase: CLZ_02835, serA (CLZ_05510).
  O-Phospho-L-serine => L-Cysteine. O-Phospho-L-serine + Hydrogen sulfide <=> L-Cysteine + Orthophosphate (R07274, EC 2.5.1.47). Catalysed by cysteine synthase: cysK, CLZ_06295.
  (2R)-3-Sulfolactate <=> 3-Sulfopyruvate. (2R)-3-Sulfolactate + NAD+ <=> 3-Sulfopyruvate + NADH + H+ (R07136, EC 1.1.1.37). Catalysed by malate dehydrogenase: mdh (CLZ_07380).
  D-Cysteate + H2O <=> Pyruvate + HSO3- + Ammonia (R13759). Catalysed by L-cysteate sulfo-lyase: CLZ_10700.

Modules complete in this genome
  Cysteine biosynthesis, serine => cysteine (M00021)
  Methionine biosynthesis, aspartate => homoserine => methionine (M00017)
